Retinol metabolism in Fructilactobacillus lindneri DSM 20690 = JCM 11027
Subsystem of Lactobacillus lindneri DSM 20690 = JCM 11027 (Tjmoutinho/Lactobacillus), a genome-scale metabolic model of Fructilactobacillus lindneri DSM 20690 = JCM 11027. It holds 4 reactions and 4 genes.
The model file names no subsystems; reactions are grouped by the subsystem or pathway that their identifiers have in BiGG, VMH, KEGG or MetaCyc, so a group may be only a fragment of its pathway.

1. Palmitoyl-CoA:retinol O-acyltransferase, EC 2.3.1.76
   Palmitoyl-CoA + Retinol <=> CoA + Retinol palmitate  (cytosol)
   Genes: 1122148_._6_._peg_._701

2. Acyl-CoA:retinol O-acyltransferase, EC 2.3.1.76
   Retinol + Acyl-CoA <=> CoA + H+ + Retinyl ester  (cytosol)
   Genes: 1122148_._6_._peg_._701

3. Retinol:NAD+ oxidoreductase, EC 1.1.1.1, 1.1.1.105
   NAD + Retinol <=> NADH + H+ + Retinal  (cytosol)
   Genes: 1122148_._6_._peg_._1150 or 1122148_._6_._peg_._963 or 1122148_._6_._peg_._964

4. Palmitoyl-CoA:retinol O-acyltransferase, EC 2.3.1.76
   Palmitoyl-CoA + 11-cis-Retinol <=> CoA + 11-cis-Retinyl palmitate  (cytosol)
   Genes: 1122148_._6_._peg_._701